Water-water cycle in an organism or community that the file does not name (part 10 of 35)
Subsystem of Model Exported from COBRA Toolbox (emilpaulitz/PCM), a genome-scale metabolic model of an organism or community that the file does not name. It holds 859 reactions and 61 genes.

reaction | equation | compartment | EC | gene rule | PMID
photosystem II | 2 H2O, water [chloroplast] + 4 H+, proton [chloroplast] + 4 Photon [chloroplast] + 2 Plastoquinone-9 [chloroplast] + 0.00585607 prot_G00178 [chloroplast] + 0.00847227 prot_G00239 [chloroplast] + 0.0043989 prot_G00309 [chloroplast] + 0.00851752 prot_G00338 [chloroplast] + 0.00354605 prot_G00453 [chloroplast] + 0.00411388 prot_G00557 [chloroplast] + 0.00334461 prot_G00950 [chloroplast] + 0.00747528 prot_G00967 [chloroplast] + 0.0106338 prot_G01351 [chloroplast] + 0.0170967 prot_G01575 [chloroplast] + 0.0230915 prot_G01582 [chloroplast] + 0.0118793 prot_G01629 [chloroplast] + 0.0033811 prot_G01680 [chloroplast] + 0.0144323 prot_P56761 [chloroplast] + 0.00342562 prot_P56779 [chloroplast] + 0.00150243 prot_P56781 [chloroplast] + 0.0025454 prot_P56782 [chloroplast] + 0.00239724 prot_P56790 [chloroplast] + 0.00163125 prot_P60129 [chloroplast] + 0.00139477 prot_P61839 [chloroplast] + 0.00161446 prot_P62095 [chloroplast] + 0.00152104 prot_P62100 [chloroplast] + 0.00138054 prot_P62109 [chloroplast] + 0.00172321 prot_P62113 [chloroplast] → O2, oxygen [chloroplast] + 4 H+, proton [thylakoidLumen] + 2 Plastoquinol-9 [chloroplast] | several | 1.10.3.9 | ATZin9_CG10440 and ATZin9_CG10540 and ATZin9_CG10550 and ATZin9_CG11140 and AtCg00070 and AtCg00080 and AtCg00220 and AtCg00270 and AtCg00300 and AtCg00550 and AtCg00560 and AtCg00570 and AtCg00580 and AtCg00690 and AtCg00700 and ATZin9_1G15510 and ATZin9_1G42340 and ATZin9_1G59980 and ATZin9_1G70640 and ATZin9_2G15290 and ATZin9_2G30920 and ATZin9_3G30300 and ATZin9_4G14790 and ATZin9_5G64690 | -
photosystem II | 2 H2O, water [chloroplast] + 4 H+, proton [chloroplast] + 4 Photon [chloroplast] + 2 Plastoquinone-9 [chloroplast] + 0.00585607 prot_G00178 [chloroplast] + 0.00847227 prot_G00239 [chloroplast] + 0.0043989 prot_G00309 [chloroplast] + 0.00851752 prot_G00338 [chloroplast] + 0.00354605 prot_G00453 [chloroplast] + 0.00411388 prot_G00557 [chloroplast] + 0.00334461 prot_G00950 [chloroplast] + 0.00747528 prot_G00967 [chloroplast] + 0.0106338 prot_G01351 [chloroplast] + 0.0118793 prot_G01639 [chloroplast] + 0.0170967 prot_G01652 [chloroplast] + 0.0033811 prot_G01668 [chloroplast] + 0.0254697 prot_G01688 [chloroplast] + 0.0144323 prot_P56761 [chloroplast] + 0.00342562 prot_P56779 [chloroplast] + 0.00150243 prot_P56781 [chloroplast] + 0.0025454 prot_P56782 [chloroplast] + 0.00239724 prot_P56790 [chloroplast] + 0.00163125 prot_P60129 [chloroplast] + 0.00139477 prot_P61839 [chloroplast] + 0.00161446 prot_P62095 [chloroplast] + 0.00152104 prot_P62100 [chloroplast] + 0.00138054 prot_P62109 [chloroplast] + 0.00172321 prot_P62113 [chloroplast] → O2, oxygen [chloroplast] + 4 H+, proton [thylakoidLumen] + 2 Plastoquinol-9 [chloroplast] | several | 1.10.3.9 | ATZin9_CG10200 and ATZin9_CG10330 and ATZin9_CG10930 and ATZin9_CG11200 and AtCg00070 and AtCg00080 and AtCg00220 and AtCg00270 and AtCg00300 and AtCg00550 and AtCg00560 and AtCg00570 and AtCg00580 and AtCg00690 and AtCg00700 and ATZin9_1G15510 and ATZin9_1G42340 and ATZin9_1G59980 and ATZin9_1G70640 and ATZin9_2G15290 and ATZin9_2G30920 and ATZin9_3G30300 and ATZin9_4G14790 and ATZin9_5G64690 | -
photosystem II | 2 H2O, water [chloroplast] + 4 H+, proton [chloroplast] + 4 Photon [chloroplast] + 2 Plastoquinone-9 [chloroplast] + 0.00585607 prot_G00178 [chloroplast] + 0.00847227 prot_G00239 [chloroplast] + 0.0043989 prot_G00309 [chloroplast] + 0.00851752 prot_G00338 [chloroplast] + 0.00354605 prot_G00453 [chloroplast] + 0.00411388 prot_G00557 [chloroplast] + 0.00334461 prot_G00950 [chloroplast] + 0.00747528 prot_G00967 [chloroplast] + 0.0106338 prot_G01351 [chloroplast] + 0.0118793 prot_G01639 [chloroplast] + 0.0033811 prot_G01681 [chloroplast] + 0.0254697 prot_G01688 [chloroplast] + 0.0170967 prot_G01689 [chloroplast] + 0.0144323 prot_P56761 [chloroplast] + 0.00342562 prot_P56779 [chloroplast] + 0.00150243 prot_P56781 [chloroplast] + 0.0025454 prot_P56782 [chloroplast] + 0.00239724 prot_P56790 [chloroplast] + 0.00163125 prot_P60129 [chloroplast] + 0.00139477 prot_P61839 [chloroplast] + 0.00161446 prot_P62095 [chloroplast] + 0.00152104 prot_P62100 [chloroplast] + 0.00138054 prot_P62109 [chloroplast] + 0.00172321 prot_P62113 [chloroplast] → O2, oxygen [chloroplast] + 4 H+, proton [thylakoidLumen] + 2 Plastoquinol-9 [chloroplast] | several | 1.10.3.9 | ATZin9_CG10200 and ATZin9_CG10320 and ATZin9_CG10940 and ATZin9_CG11200 and AtCg00070 and AtCg00080 and AtCg00220 and AtCg00270 and AtCg00300 and AtCg00550 and AtCg00560 and AtCg00570 and AtCg00580 and AtCg00690 and AtCg00700 and ATZin9_1G15510 and ATZin9_1G42340 and ATZin9_1G59980 and ATZin9_1G70640 and ATZin9_2G15290 and ATZin9_2G30920 and ATZin9_3G30300 and ATZin9_4G14790 and ATZin9_5G64690 | -
photosystem II | 2 H2O, water [chloroplast] + 4 H+, proton [chloroplast] + 4 Photon [chloroplast] + 2 Plastoquinone-9 [chloroplast] + 0.00585607 prot_G00178 [chloroplast] + 0.00847227 prot_G00239 [chloroplast] + 0.0043989 prot_G00309 [chloroplast] + 0.00851752 prot_G00338 [chloroplast] + 0.00354605 prot_G00453 [chloroplast] + 0.00411388 prot_G00557 [chloroplast] + 0.00334461 prot_G00950 [chloroplast] + 0.00747528 prot_G00967 [chloroplast] + 0.0106338 prot_G01351 [chloroplast] + 0.0118793 prot_G01629 [chloroplast] + 0.0170967 prot_G01652 [chloroplast] + 0.0033811 prot_G01668 [chloroplast] + 0.0254697 prot_G01688 [chloroplast] + 0.0144323 prot_P56761 [chloroplast] + 0.00342562 prot_P56779 [chloroplast] + 0.00150243 prot_P56781 [chloroplast] + 0.0025454 prot_P56782 [chloroplast] + 0.00239724 prot_P56790 [chloroplast] + 0.00163125 prot_P60129 [chloroplast] + 0.00139477 prot_P61839 [chloroplast] + 0.00161446 prot_P62095 [chloroplast] + 0.00152104 prot_P62100 [chloroplast] + 0.00138054 prot_P62109 [chloroplast] + 0.00172321 prot_P62113 [chloroplast] → O2, oxygen [chloroplast] + 4 H+, proton [thylakoidLumen] + 2 Plastoquinol-9 [chloroplast] | several | 1.10.3.9 | ATZin9_CG10200 and ATZin9_CG10330 and ATZin9_CG10930 and ATZin9_CG11140 and AtCg00070 and AtCg00080 and AtCg00220 and AtCg00270 and AtCg00300 and AtCg00550 and AtCg00560 and AtCg00570 and AtCg00580 and AtCg00690 and AtCg00700 and ATZin9_1G15510 and ATZin9_1G42340 and ATZin9_1G59980 and ATZin9_1G70640 and ATZin9_2G15290 and ATZin9_2G30920 and ATZin9_3G30300 and ATZin9_4G14790 and ATZin9_5G64690 | -
photosystem II | 2 H2O, water [chloroplast] + 4 H+, proton [chloroplast] + 4 Photon [chloroplast] + 2 Plastoquinone-9 [chloroplast] + 0.00585607 prot_G00178 [chloroplast] + 0.00847227 prot_G00239 [chloroplast] + 0.0043989 prot_G00309 [chloroplast] + 0.00851752 prot_G00338 [chloroplast] + 0.00354605 prot_G00453 [chloroplast] + 0.00411388 prot_G00557 [chloroplast] + 0.00334461 prot_G00950 [chloroplast] + 0.00747528 prot_G00967 [chloroplast] + 0.0106338 prot_G01351 [chloroplast] + 0.0118793 prot_G01629 [chloroplast] + 0.0033811 prot_G01681 [chloroplast] + 0.0254697 prot_G01688 [chloroplast] + 0.0170967 prot_G01689 [chloroplast] + 0.0144323 prot_P56761 [chloroplast] + 0.00342562 prot_P56779 [chloroplast] + 0.00150243 prot_P56781 [chloroplast] + 0.0025454 prot_P56782 [chloroplast] + 0.00239724 prot_P56790 [chloroplast] + 0.00163125 prot_P60129 [chloroplast] + 0.00139477 prot_P61839 [chloroplast] + 0.00161446 prot_P62095 [chloroplast] + 0.00152104 prot_P62100 [chloroplast] + 0.00138054 prot_P62109 [chloroplast] + 0.00172321 prot_P62113 [chloroplast] → O2, oxygen [chloroplast] + 4 H+, proton [thylakoidLumen] + 2 Plastoquinol-9 [chloroplast] | several | 1.10.3.9 | ATZin9_CG10200 and ATZin9_CG10320 and ATZin9_CG10940 and ATZin9_CG11140 and AtCg00070 and AtCg00080 and AtCg00220 and AtCg00270 and AtCg00300 and AtCg00550 and AtCg00560 and AtCg00570 and AtCg00580 and AtCg00690 and AtCg00700 and ATZin9_1G15510 and ATZin9_1G42340 and ATZin9_1G59980 and ATZin9_1G70640 and ATZin9_2G15290 and ATZin9_2G30920 and ATZin9_3G30300 and ATZin9_4G14790 and ATZin9_5G64690 | -
photosystem II | 2 H2O, water [chloroplast] + 4 H+, proton [chloroplast] + 4 Photon [chloroplast] + 2 Plastoquinone-9 [chloroplast] + 0.00585607 prot_G00178 [chloroplast] + 0.00847227 prot_G00239 [chloroplast] + 0.0043989 prot_G00309 [chloroplast] + 0.00851752 prot_G00338 [chloroplast] + 0.00354605 prot_G00453 [chloroplast] + 0.00411388 prot_G00557 [chloroplast] + 0.00334461 prot_G00950 [chloroplast] + 0.00747528 prot_G00967 [chloroplast] + 0.0106338 prot_G01351 [chloroplast] + 0.0118793 prot_G01639 [chloroplast] + 0.0170967 prot_G01663 [chloroplast] + 0.0033811 prot_G01668 [chloroplast] + 0.0254697 prot_G01688 [chloroplast] + 0.0144323 prot_P56761 [chloroplast] + 0.00342562 prot_P56779 [chloroplast] + 0.00150243 prot_P56781 [chloroplast] + 0.0025454 prot_P56782 [chloroplast] + 0.00239724 prot_P56790 [chloroplast] + 0.00163125 prot_P60129 [chloroplast] + 0.00139477 prot_P61839 [chloroplast] + 0.00161446 prot_P62095 [chloroplast] + 0.00152104 prot_P62100 [chloroplast] + 0.00138054 prot_P62109 [chloroplast] + 0.00172321 prot_P62113 [chloroplast] → O2, oxygen [chloroplast] + 4 H+, proton [thylakoidLumen] + 2 Plastoquinol-9 [chloroplast] | several | 1.10.3.9 | ATZin9_CG10200 and ATZin9_CG10330 and ATZin9_CG10860 and ATZin9_CG11200 and AtCg00070 and AtCg00080 and AtCg00220 and AtCg00270 and AtCg00300 and AtCg00550 and AtCg00560 and AtCg00570 and AtCg00580 and AtCg00690 and AtCg00700 and ATZin9_1G15510 and ATZin9_1G42340 and ATZin9_1G59980 and ATZin9_1G70640 and ATZin9_2G15290 and ATZin9_2G30920 and ATZin9_3G30300 and ATZin9_4G14790 and ATZin9_5G64690 | -
photosystem II | 2 H2O, water [chloroplast] + 4 H+, proton [chloroplast] + 4 Photon [chloroplast] + 2 Plastoquinone-9 [chloroplast] + 0.00585607 prot_G00178 [chloroplast] + 0.00847227 prot_G00239 [chloroplast] + 0.0043989 prot_G00309 [chloroplast] + 0.00851752 prot_G00338 [chloroplast] + 0.00354605 prot_G00453 [chloroplast] + 0.00411388 prot_G00557 [chloroplast] + 0.00334461 prot_G00950 [chloroplast] + 0.00747528 prot_G00967 [chloroplast] + 0.0106338 prot_G01351 [chloroplast] + 0.0033811 prot_G01628 [chloroplast] + 0.0118793 prot_G01639 [chloroplast] + 0.0254697 prot_G01688 [chloroplast] + 0.0170967 prot_G01689 [chloroplast] + 0.0144323 prot_P56761 [chloroplast] + 0.00342562 prot_P56779 [chloroplast] + 0.00150243 prot_P56781 [chloroplast] + 0.0025454 prot_P56782 [chloroplast] + 0.00239724 prot_P56790 [chloroplast] + 0.00163125 prot_P60129 [chloroplast] + 0.00139477 prot_P61839 [chloroplast] + 0.00161446 prot_P62095 [chloroplast] + 0.00152104 prot_P62100 [chloroplast] + 0.00138054 prot_P62109 [chloroplast] + 0.00172321 prot_P62113 [chloroplast] → O2, oxygen [chloroplast] + 4 H+, proton [thylakoidLumen] + 2 Plastoquinol-9 [chloroplast] | several | 1.10.3.9 | ATZin9_CG10200 and ATZin9_CG10320 and ATZin9_CG10870 and ATZin9_CG11200 and AtCg00070 and AtCg00080 and AtCg00220 and AtCg00270 and AtCg00300 and AtCg00550 and AtCg00560 and AtCg00570 and AtCg00580 and AtCg00690 and AtCg00700 and ATZin9_1G15510 and ATZin9_1G42340 and ATZin9_1G59980 and ATZin9_1G70640 and ATZin9_2G15290 and ATZin9_2G30920 and ATZin9_3G30300 and ATZin9_4G14790 and ATZin9_5G64690 | -
photosystem II | 2 H2O, water [chloroplast] + 4 H+, proton [chloroplast] + 4 Photon [chloroplast] + 2 Plastoquinone-9 [chloroplast] + 0.00585607 prot_G00178 [chloroplast] + 0.00847227 prot_G00239 [chloroplast] + 0.0043989 prot_G00309 [chloroplast] + 0.00851752 prot_G00338 [chloroplast] + 0.00354605 prot_G00453 [chloroplast] + 0.00411388 prot_G00557 [chloroplast] + 0.00334461 prot_G00950 [chloroplast] + 0.00721216 prot_G01160 [chloroplast] + 0.0106338 prot_G01351 [chloroplast] + 0.0170967 prot_G01575 [chloroplast] + 0.0230915 prot_G01582 [chloroplast] + 0.0118793 prot_G01639 [chloroplast] + 0.0033811 prot_G01681 [chloroplast] + 0.0144323 prot_P56761 [chloroplast] + 0.00342562 prot_P56779 [chloroplast] + 0.00150243 prot_P56781 [chloroplast] + 0.0025454 prot_P56782 [chloroplast] + 0.00239724 prot_P56790 [chloroplast] + 0.00163125 prot_P60129 [chloroplast] + 0.00139477 prot_P61839 [chloroplast] + 0.00161446 prot_P62095 [chloroplast] + 0.00152104 prot_P62100 [chloroplast] + 0.00138054 prot_P62109 [chloroplast] + 0.00172321 prot_P62113 [chloroplast] → O2, oxygen [chloroplast] + 4 H+, proton [thylakoidLumen] + 2 Plastoquinol-9 [chloroplast] | several | 1.10.3.9 | ATZin9_CG10440 and ATZin9_CG10540 and ATZin9_CG10940 and ATZin9_CG11200 and AtCg00070 and AtCg00080 and AtCg00220 and AtCg00270 and AtCg00300 and AtCg00550 and AtCg00560 and AtCg00570 and AtCg00580 and AtCg00690 and AtCg00700 and ATZin9_1G15510 and ATZin9_1G42340 and ATZin9_1G59980 and ATZin9_1G70640 and ATZin9_2G15290 and ATZin9_2G30920 and ATZin9_3G30300 and ATZin9_4G28790 and ATZin9_5G64690 | -
photosystem II | 2 H2O, water [chloroplast] + 4 H+, proton [chloroplast] + 4 Photon [chloroplast] + 2 Plastoquinone-9 [chloroplast] + 0.00585607 prot_G00178 [chloroplast] + 0.00847227 prot_G00239 [chloroplast] + 0.0043989 prot_G00309 [chloroplast] + 0.00851752 prot_G00338 [chloroplast] + 0.00354605 prot_G00453 [chloroplast] + 0.00411388 prot_G00557 [chloroplast] + 0.00334461 prot_G00950 [chloroplast] + 0.00747528 prot_G00967 [chloroplast] + 0.0106338 prot_G01351 [chloroplast] + 0.0118793 prot_G01629 [chloroplast] + 0.0170967 prot_G01663 [chloroplast] + 0.0033811 prot_G01668 [chloroplast] + 0.0254697 prot_G01688 [chloroplast] + 0.0144323 prot_P56761 [chloroplast] + 0.00342562 prot_P56779 [chloroplast] + 0.00150243 prot_P56781 [chloroplast] + 0.0025454 prot_P56782 [chloroplast] + 0.00239724 prot_P56790 [chloroplast] + 0.00163125 prot_P60129 [chloroplast] + 0.00139477 prot_P61839 [chloroplast] + 0.00161446 prot_P62095 [chloroplast] + 0.00152104 prot_P62100 [chloroplast] + 0.00138054 prot_P62109 [chloroplast] + 0.00172321 prot_P62113 [chloroplast] → O2, oxygen [chloroplast] + 4 H+, proton [thylakoidLumen] + 2 Plastoquinol-9 [chloroplast] | several | 1.10.3.9 | ATZin9_CG10200 and ATZin9_CG10330 and ATZin9_CG10860 and ATZin9_CG11140 and AtCg00070 and AtCg00080 and AtCg00220 and AtCg00270 and AtCg00300 and AtCg00550 and AtCg00560 and AtCg00570 and AtCg00580 and AtCg00690 and AtCg00700 and ATZin9_1G15510 and ATZin9_1G42340 and ATZin9_1G59980 and ATZin9_1G70640 and ATZin9_2G15290 and ATZin9_2G30920 and ATZin9_3G30300 and ATZin9_4G14790 and ATZin9_5G64690 | -
photosystem II | 2 H2O, water [chloroplast] + 4 H+, proton [chloroplast] + 4 Photon [chloroplast] + 2 Plastoquinone-9 [chloroplast] + 0.00585607 prot_G00178 [chloroplast] + 0.00847227 prot_G00239 [chloroplast] + 0.0043989 prot_G00309 [chloroplast] + 0.00851752 prot_G00338 [chloroplast] + 0.00354605 prot_G00453 [chloroplast] + 0.00411388 prot_G00557 [chloroplast] + 0.00334461 prot_G00950 [chloroplast] + 0.00747528 prot_G00967 [chloroplast] + 0.0106338 prot_G01351 [chloroplast] + 0.0033811 prot_G01628 [chloroplast] + 0.0118793 prot_G01629 [chloroplast] + 0.0254697 prot_G01688 [chloroplast] + 0.0170967 prot_G01689 [chloroplast] + 0.0144323 prot_P56761 [chloroplast] + 0.00342562 prot_P56779 [chloroplast] + 0.00150243 prot_P56781 [chloroplast] + 0.0025454 prot_P56782 [chloroplast] + 0.00239724 prot_P56790 [chloroplast] + 0.00163125 prot_P60129 [chloroplast] + 0.00139477 prot_P61839 [chloroplast] + 0.00161446 prot_P62095 [chloroplast] + 0.00152104 prot_P62100 [chloroplast] + 0.00138054 prot_P62109 [chloroplast] + 0.00172321 prot_P62113 [chloroplast] → O2, oxygen [chloroplast] + 4 H+, proton [thylakoidLumen] + 2 Plastoquinol-9 [chloroplast] | several | 1.10.3.9 | ATZin9_CG10200 and ATZin9_CG10320 and ATZin9_CG10870 and ATZin9_CG11140 and AtCg00070 and AtCg00080 and AtCg00220 and AtCg00270 and AtCg00300 and AtCg00550 and AtCg00560 and AtCg00570 and AtCg00580 and AtCg00690 and AtCg00700 and ATZin9_1G15510 and ATZin9_1G42340 and ATZin9_1G59980 and ATZin9_1G70640 and ATZin9_2G15290 and ATZin9_2G30920 and ATZin9_3G30300 and ATZin9_4G14790 and ATZin9_5G64690 | -
photosystem II | 2 H2O, water [chloroplast] + 4 H+, proton [chloroplast] + 4 Photon [chloroplast] + 2 Plastoquinone-9 [chloroplast] + 0.00585607 prot_G00178 [chloroplast] + 0.00847227 prot_G00239 [chloroplast] + 0.0043989 prot_G00309 [chloroplast] + 0.00851752 prot_G00338 [chloroplast] + 0.00354605 prot_G00453 [chloroplast] + 0.00411388 prot_G00557 [chloroplast] + 0.00334461 prot_G00950 [chloroplast] + 0.00747528 prot_G00967 [chloroplast] + 0.0106338 prot_G01351 [chloroplast] + 0.0118793 prot_G01639 [chloroplast] + 0.0033811 prot_G01668 [chloroplast] + 0.0170967 prot_G01684 [chloroplast] + 0.0254697 prot_G01688 [chloroplast] + 0.0144323 prot_P56761 [chloroplast] + 0.00342562 prot_P56779 [chloroplast] + 0.00150243 prot_P56781 [chloroplast] + 0.0025454 prot_P56782 [chloroplast] + 0.00239724 prot_P56790 [chloroplast] + 0.00163125 prot_P60129 [chloroplast] + 0.00139477 prot_P61839 [chloroplast] + 0.00161446 prot_P62095 [chloroplast] + 0.00152104 prot_P62100 [chloroplast] + 0.00138054 prot_P62109 [chloroplast] + 0.00172321 prot_P62113 [chloroplast] → O2, oxygen [chloroplast] + 4 H+, proton [thylakoidLumen] + 2 Plastoquinol-9 [chloroplast] | several | 1.10.3.9 | ATZin9_CG10200 and ATZin9_CG10330 and ATZin9_CG10790 and ATZin9_CG11200 and AtCg00070 and AtCg00080 and AtCg00220 and AtCg00270 and AtCg00300 and AtCg00550 and AtCg00560 and AtCg00570 and AtCg00580 and AtCg00690 and AtCg00700 and ATZin9_1G15510 and ATZin9_1G42340 and ATZin9_1G59980 and ATZin9_1G70640 and ATZin9_2G15290 and ATZin9_2G30920 and ATZin9_3G30300 and ATZin9_4G14790 and ATZin9_5G64690 | -
photosystem II | 2 H2O, water [chloroplast] + 4 H+, proton [chloroplast] + 4 Photon [chloroplast] + 2 Plastoquinone-9 [chloroplast] + 0.00585607 prot_G00178 [chloroplast] + 0.00847227 prot_G00239 [chloroplast] + 0.0043989 prot_G00309 [chloroplast] + 0.00851752 prot_G00338 [chloroplast] + 0.00354605 prot_G00453 [chloroplast] + 0.00411388 prot_G00557 [chloroplast] + 0.00334461 prot_G00950 [chloroplast] + 0.00747528 prot_G00967 [chloroplast] + 0.0106338 prot_G01351 [chloroplast] + 0.0033811 prot_G01624 [chloroplast] + 0.0118793 prot_G01639 [chloroplast] + 0.0254697 prot_G01688 [chloroplast] + 0.0170967 prot_G01689 [chloroplast] + 0.0144323 prot_P56761 [chloroplast] + 0.00342562 prot_P56779 [chloroplast] + 0.00150243 prot_P56781 [chloroplast] + 0.0025454 prot_P56782 [chloroplast] + 0.00239724 prot_P56790 [chloroplast] + 0.00163125 prot_P60129 [chloroplast] + 0.00139477 prot_P61839 [chloroplast] + 0.00161446 prot_P62095 [chloroplast] + 0.00152104 prot_P62100 [chloroplast] + 0.00138054 prot_P62109 [chloroplast] + 0.00172321 prot_P62113 [chloroplast] → O2, oxygen [chloroplast] + 4 H+, proton [thylakoidLumen] + 2 Plastoquinol-9 [chloroplast] | several | 1.10.3.9 | ATZin9_CG10200 and ATZin9_CG10320 and ATZin9_CG10800 and ATZin9_CG11200 and AtCg00070 and AtCg00080 and AtCg00220 and AtCg00270 and AtCg00300 and AtCg00550 and AtCg00560 and AtCg00570 and AtCg00580 and AtCg00690 and AtCg00700 and ATZin9_1G15510 and ATZin9_1G42340 and ATZin9_1G59980 and ATZin9_1G70640 and ATZin9_2G15290 and ATZin9_2G30920 and ATZin9_3G30300 and ATZin9_4G14790 and ATZin9_5G64690 | -
photosystem II | 2 H2O, water [chloroplast] + 4 H+, proton [chloroplast] + 4 Photon [chloroplast] + 2 Plastoquinone-9 [chloroplast] + 0.00585607 prot_G00178 [chloroplast] + 0.00847227 prot_G00239 [chloroplast] + 0.0043989 prot_G00309 [chloroplast] + 0.00851752 prot_G00338 [chloroplast] + 0.00354605 prot_G00453 [chloroplast] + 0.00411388 prot_G00557 [chloroplast] + 0.00334461 prot_G00950 [chloroplast] + 0.00747528 prot_G00967 [chloroplast] + 0.0106338 prot_G01351 [chloroplast] + 0.0170967 prot_G01575 [chloroplast] + 0.0230915 prot_G01582 [chloroplast] + 0.0118793 prot_G01639 [chloroplast] + 0.0033811 prot_G01668 [chloroplast] + 0.0144323 prot_P56761 [chloroplast] + 0.00342562 prot_P56779 [chloroplast] + 0.00150243 prot_P56781 [chloroplast] + 0.0025454 prot_P56782 [chloroplast] + 0.00239724 prot_P56790 [chloroplast] + 0.00163125 prot_P60129 [chloroplast] + 0.00139477 prot_P61839 [chloroplast] + 0.00161446 prot_P62095 [chloroplast] + 0.00152104 prot_P62100 [chloroplast] + 0.00138054 prot_P62109 [chloroplast] + 0.00172321 prot_P62113 [chloroplast] → O2, oxygen [chloroplast] + 4 H+, proton [thylakoidLumen] + 2 Plastoquinol-9 [chloroplast] | several | 1.10.3.9 | ATZin9_CG10330 and ATZin9_CG10440 and ATZin9_CG10540 and ATZin9_CG11200 and AtCg00070 and AtCg00080 and AtCg00220 and AtCg00270 and AtCg00300 and AtCg00550 and AtCg00560 and AtCg00570 and AtCg00580 and AtCg00690 and AtCg00700 and ATZin9_1G15510 and ATZin9_1G42340 and ATZin9_1G59980 and ATZin9_1G70640 and ATZin9_2G15290 and ATZin9_2G30920 and ATZin9_3G30300 and ATZin9_4G14790 and ATZin9_5G64690 | -
photosystem II | 2 H2O, water [chloroplast] + 4 H+, proton [chloroplast] + 4 Photon [chloroplast] + 2 Plastoquinone-9 [chloroplast] + 0.00585607 prot_G00178 [chloroplast] + 0.00847227 prot_G00239 [chloroplast] + 0.0043989 prot_G00309 [chloroplast] + 0.00851752 prot_G00338 [chloroplast] + 0.00354605 prot_G00453 [chloroplast] + 0.00411388 prot_G00557 [chloroplast] + 0.00334461 prot_G00950 [chloroplast] + 0.00747528 prot_G00967 [chloroplast] + 0.0106338 prot_G01351 [chloroplast] + 0.0230915 prot_G01582 [chloroplast] + 0.0118793 prot_G01639 [chloroplast] + 0.0033811 prot_G01680 [chloroplast] + 0.0170967 prot_G01689 [chloroplast] + 0.0144323 prot_P56761 [chloroplast] + 0.00342562 prot_P56779 [chloroplast] + 0.00150243 prot_P56781 [chloroplast] + 0.0025454 prot_P56782 [chloroplast] + 0.00239724 prot_P56790 [chloroplast] + 0.00163125 prot_P60129 [chloroplast] + 0.00139477 prot_P61839 [chloroplast] + 0.00161446 prot_P62095 [chloroplast] + 0.00152104 prot_P62100 [chloroplast] + 0.00138054 prot_P62109 [chloroplast] + 0.00172321 prot_P62113 [chloroplast] → O2, oxygen [chloroplast] + 4 H+, proton [thylakoidLumen] + 2 Plastoquinol-9 [chloroplast] | several | 1.10.3.9 | ATZin9_CG10320 and ATZin9_CG10440 and ATZin9_CG10550 and ATZin9_CG11200 and AtCg00070 and AtCg00080 and AtCg00220 and AtCg00270 and AtCg00300 and AtCg00550 and AtCg00560 and AtCg00570 and AtCg00580 and AtCg00690 and AtCg00700 and ATZin9_1G15510 and ATZin9_1G42340 and ATZin9_1G59980 and ATZin9_1G70640 and ATZin9_2G15290 and ATZin9_2G30920 and ATZin9_3G30300 and ATZin9_4G14790 and ATZin9_5G64690 | -
photosystem II | 2 H2O, water [chloroplast] + 4 H+, proton [chloroplast] + 4 Photon [chloroplast] + 2 Plastoquinone-9 [chloroplast] + 0.00585607 prot_G00178 [chloroplast] + 0.00847227 prot_G00239 [chloroplast] + 0.0043989 prot_G00309 [chloroplast] + 0.00851752 prot_G00338 [chloroplast] + 0.00354605 prot_G00453 [chloroplast] + 0.00411388 prot_G00557 [chloroplast] + 0.00334461 prot_G00950 [chloroplast] + 0.00747528 prot_G00967 [chloroplast] + 0.0106338 prot_G01351 [chloroplast] + 0.0170967 prot_G01575 [chloroplast] + 0.0118793 prot_G01639 [chloroplast] + 0.0033811 prot_G01680 [chloroplast] + 0.0254697 prot_G01688 [chloroplast] + 0.0144323 prot_P56761 [chloroplast] + 0.00342562 prot_P56779 [chloroplast] + 0.00150243 prot_P56781 [chloroplast] + 0.0025454 prot_P56782 [chloroplast] + 0.00239724 prot_P56790 [chloroplast] + 0.00163125 prot_P60129 [chloroplast] + 0.00139477 prot_P61839 [chloroplast] + 0.00161446 prot_P62095 [chloroplast] + 0.00152104 prot_P62100 [chloroplast] + 0.00138054 prot_P62109 [chloroplast] + 0.00172321 prot_P62113 [chloroplast] → O2, oxygen [chloroplast] + 4 H+, proton [thylakoidLumen] + 2 Plastoquinol-9 [chloroplast] | several | 1.10.3.9 | ATZin9_CG10200 and ATZin9_CG10540 and ATZin9_CG10550 and ATZin9_CG11200 and AtCg00070 and AtCg00080 and AtCg00220 and AtCg00270 and AtCg00300 and AtCg00550 and AtCg00560 and AtCg00570 and AtCg00580 and AtCg00690 and AtCg00700 and ATZin9_1G15510 and ATZin9_1G42340 and ATZin9_1G59980 and ATZin9_1G70640 and ATZin9_2G15290 and ATZin9_2G30920 and ATZin9_3G30300 and ATZin9_4G14790 and ATZin9_5G64690 | -
photosystem II | 2 H2O, water [chloroplast] + 4 H+, proton [chloroplast] + 4 Photon [chloroplast] + 2 Plastoquinone-9 [chloroplast] + 0.00585607 prot_G00178 [chloroplast] + 0.00847227 prot_G00239 [chloroplast] + 0.0043989 prot_G00309 [chloroplast] + 0.00851752 prot_G00338 [chloroplast] + 0.00354605 prot_G00453 [chloroplast] + 0.00411388 prot_G00557 [chloroplast] + 0.00334461 prot_G00950 [chloroplast] + 0.00747528 prot_G00967 [chloroplast] + 0.0106338 prot_G01351 [chloroplast] + 0.0118793 prot_G01629 [chloroplast] + 0.0033811 prot_G01668 [chloroplast] + 0.0170967 prot_G01684 [chloroplast] + 0.0254697 prot_G01688 [chloroplast] + 0.0144323 prot_P56761 [chloroplast] + 0.00342562 prot_P56779 [chloroplast] + 0.00150243 prot_P56781 [chloroplast] + 0.0025454 prot_P56782 [chloroplast] + 0.00239724 prot_P56790 [chloroplast] + 0.00163125 prot_P60129 [chloroplast] + 0.00139477 prot_P61839 [chloroplast] + 0.00161446 prot_P62095 [chloroplast] + 0.00152104 prot_P62100 [chloroplast] + 0.00138054 prot_P62109 [chloroplast] + 0.00172321 prot_P62113 [chloroplast] → O2, oxygen [chloroplast] + 4 H+, proton [thylakoidLumen] + 2 Plastoquinol-9 [chloroplast] | several | 1.10.3.9 | ATZin9_CG10200 and ATZin9_CG10330 and ATZin9_CG10790 and ATZin9_CG11140 and AtCg00070 and AtCg00080 and AtCg00220 and AtCg00270 and AtCg00300 and AtCg00550 and AtCg00560 and AtCg00570 and AtCg00580 and AtCg00690 and AtCg00700 and ATZin9_1G15510 and ATZin9_1G42340 and ATZin9_1G59980 and ATZin9_1G70640 and ATZin9_2G15290 and ATZin9_2G30920 and ATZin9_3G30300 and ATZin9_4G14790 and ATZin9_5G64690 | -
photosystem II | 2 H2O, water [chloroplast] + 4 H+, proton [chloroplast] + 4 Photon [chloroplast] + 2 Plastoquinone-9 [chloroplast] + 0.00585607 prot_G00178 [chloroplast] + 0.00847227 prot_G00239 [chloroplast] + 0.0043989 prot_G00309 [chloroplast] + 0.00851752 prot_G00338 [chloroplast] + 0.00354605 prot_G00453 [chloroplast] + 0.00411388 prot_G00557 [chloroplast] + 0.00334461 prot_G00950 [chloroplast] + 0.00747528 prot_G00967 [chloroplast] + 0.0106338 prot_G01351 [chloroplast] + 0.0033811 prot_G01624 [chloroplast] + 0.0118793 prot_G01629 [chloroplast] + 0.0254697 prot_G01688 [chloroplast] + 0.0170967 prot_G01689 [chloroplast] + 0.0144323 prot_P56761 [chloroplast] + 0.00342562 prot_P56779 [chloroplast] + 0.00150243 prot_P56781 [chloroplast] + 0.0025454 prot_P56782 [chloroplast] + 0.00239724 prot_P56790 [chloroplast] + 0.00163125 prot_P60129 [chloroplast] + 0.00139477 prot_P61839 [chloroplast] + 0.00161446 prot_P62095 [chloroplast] + 0.00152104 prot_P62100 [chloroplast] + 0.00138054 prot_P62109 [chloroplast] + 0.00172321 prot_P62113 [chloroplast] → O2, oxygen [chloroplast] + 4 H+, proton [thylakoidLumen] + 2 Plastoquinol-9 [chloroplast] | several | 1.10.3.9 | ATZin9_CG10200 and ATZin9_CG10320 and ATZin9_CG10800 and ATZin9_CG11140 and AtCg00070 and AtCg00080 and AtCg00220 and AtCg00270 and AtCg00300 and AtCg00550 and AtCg00560 and AtCg00570 and AtCg00580 and AtCg00690 and AtCg00700 and ATZin9_1G15510 and ATZin9_1G42340 and ATZin9_1G59980 and ATZin9_1G70640 and ATZin9_2G15290 and ATZin9_2G30920 and ATZin9_3G30300 and ATZin9_4G14790 and ATZin9_5G64690 | -
photosystem II | 2 H2O, water [chloroplast] + 4 H+, proton [chloroplast] + 4 Photon [chloroplast] + 2 Plastoquinone-9 [chloroplast] + 0.00585607 prot_G00178 [chloroplast] + 0.00847227 prot_G00239 [chloroplast] + 0.0043989 prot_G00309 [chloroplast] + 0.00851752 prot_G00338 [chloroplast] + 0.00354605 prot_G00453 [chloroplast] + 0.00411388 prot_G00557 [chloroplast] + 0.00334461 prot_G00950 [chloroplast] + 0.00747528 prot_G00967 [chloroplast] + 0.0106338 prot_G01351 [chloroplast] + 0.0170967 prot_G01575 [chloroplast] + 0.0230915 prot_G01582 [chloroplast] + 0.0118793 prot_G01629 [chloroplast] + 0.0033811 prot_G01668 [chloroplast] + 0.0144323 prot_P56761 [chloroplast] + 0.00342562 prot_P56779 [chloroplast] + 0.00150243 prot_P56781 [chloroplast] + 0.0025454 prot_P56782 [chloroplast] + 0.00239724 prot_P56790 [chloroplast] + 0.00163125 prot_P60129 [chloroplast] + 0.00139477 prot_P61839 [chloroplast] + 0.00161446 prot_P62095 [chloroplast] + 0.00152104 prot_P62100 [chloroplast] + 0.00138054 prot_P62109 [chloroplast] + 0.00172321 prot_P62113 [chloroplast] → O2, oxygen [chloroplast] + 4 H+, proton [thylakoidLumen] + 2 Plastoquinol-9 [chloroplast] | several | 1.10.3.9 | ATZin9_CG10330 and ATZin9_CG10440 and ATZin9_CG10540 and ATZin9_CG11140 and AtCg00070 and AtCg00080 and AtCg00220 and AtCg00270 and AtCg00300 and AtCg00550 and AtCg00560 and AtCg00570 and AtCg00580 and AtCg00690 and AtCg00700 and ATZin9_1G15510 and ATZin9_1G42340 and ATZin9_1G59980 and ATZin9_1G70640 and ATZin9_2G15290 and ATZin9_2G30920 and ATZin9_3G30300 and ATZin9_4G14790 and ATZin9_5G64690 | -
photosystem II | 2 H2O, water [chloroplast] + 4 H+, proton [chloroplast] + 4 Photon [chloroplast] + 2 Plastoquinone-9 [chloroplast] + 0.00585607 prot_G00178 [chloroplast] + 0.00847227 prot_G00239 [chloroplast] + 0.0043989 prot_G00309 [chloroplast] + 0.00851752 prot_G00338 [chloroplast] + 0.00354605 prot_G00453 [chloroplast] + 0.00411388 prot_G00557 [chloroplast] + 0.00334461 prot_G00950 [chloroplast] + 0.00721216 prot_G01160 [chloroplast] + 0.0106338 prot_G01351 [chloroplast] + 0.0033811 prot_G01628 [chloroplast] + 0.0118793 prot_G01629 [chloroplast] + 0.0170967 prot_G01663 [chloroplast] + 0.0254697 prot_G01688 [chloroplast] + 0.0144323 prot_P56761 [chloroplast] + 0.00342562 prot_P56779 [chloroplast] + 0.00150243 prot_P56781 [chloroplast] + 0.0025454 prot_P56782 [chloroplast] + 0.00239724 prot_P56790 [chloroplast] + 0.00163125 prot_P60129 [chloroplast] + 0.00139477 prot_P61839 [chloroplast] + 0.00161446 prot_P62095 [chloroplast] + 0.00152104 prot_P62100 [chloroplast] + 0.00138054 prot_P62109 [chloroplast] + 0.00172321 prot_P62113 [chloroplast] → O2, oxygen [chloroplast] + 4 H+, proton [thylakoidLumen] + 2 Plastoquinol-9 [chloroplast] | several | 1.10.3.9 | ATZin9_CG10200 and ATZin9_CG10860 and ATZin9_CG10870 and ATZin9_CG11140 and AtCg00070 and AtCg00080 and AtCg00220 and AtCg00270 and AtCg00300 and AtCg00550 and AtCg00560 and AtCg00570 and AtCg00580 and AtCg00690 and AtCg00700 and ATZin9_1G15510 and ATZin9_1G42340 and ATZin9_1G59980 and ATZin9_1G70640 and ATZin9_2G15290 and ATZin9_2G30920 and ATZin9_3G30300 and ATZin9_4G28790 and ATZin9_5G64690 | -
photosystem II | 2 H2O, water [chloroplast] + 4 H+, proton [chloroplast] + 4 Photon [chloroplast] + 2 Plastoquinone-9 [chloroplast] + 0.00585607 prot_G00178 [chloroplast] + 0.00847227 prot_G00239 [chloroplast] + 0.0043989 prot_G00309 [chloroplast] + 0.00851752 prot_G00338 [chloroplast] + 0.00354605 prot_G00453 [chloroplast] + 0.00411388 prot_G00557 [chloroplast] + 0.00334461 prot_G00950 [chloroplast] + 0.00747528 prot_G00967 [chloroplast] + 0.0106338 prot_G01351 [chloroplast] + 0.0230915 prot_G01582 [chloroplast] + 0.0118793 prot_G01629 [chloroplast] + 0.0033811 prot_G01680 [chloroplast] + 0.0170967 prot_G01689 [chloroplast] + 0.0144323 prot_P56761 [chloroplast] + 0.00342562 prot_P56779 [chloroplast] + 0.00150243 prot_P56781 [chloroplast] + 0.0025454 prot_P56782 [chloroplast] + 0.00239724 prot_P56790 [chloroplast] + 0.00163125 prot_P60129 [chloroplast] + 0.00139477 prot_P61839 [chloroplast] + 0.00161446 prot_P62095 [chloroplast] + 0.00152104 prot_P62100 [chloroplast] + 0.00138054 prot_P62109 [chloroplast] + 0.00172321 prot_P62113 [chloroplast] → O2, oxygen [chloroplast] + 4 H+, proton [thylakoidLumen] + 2 Plastoquinol-9 [chloroplast] | several | 1.10.3.9 | ATZin9_CG10320 and ATZin9_CG10440 and ATZin9_CG10550 and ATZin9_CG11140 and AtCg00070 and AtCg00080 and AtCg00220 and AtCg00270 and AtCg00300 and AtCg00550 and AtCg00560 and AtCg00570 and AtCg00580 and AtCg00690 and AtCg00700 and ATZin9_1G15510 and ATZin9_1G42340 and ATZin9_1G59980 and ATZin9_1G70640 and ATZin9_2G15290 and ATZin9_2G30920 and ATZin9_3G30300 and ATZin9_4G14790 and ATZin9_5G64690 | -
photosystem II | 2 H2O, water [chloroplast] + 4 H+, proton [chloroplast] + 4 Photon [chloroplast] + 2 Plastoquinone-9 [chloroplast] + 0.00585607 prot_G00178 [chloroplast] + 0.00847227 prot_G00239 [chloroplast] + 0.0043989 prot_G00309 [chloroplast] + 0.00851752 prot_G00338 [chloroplast] + 0.00354605 prot_G00453 [chloroplast] + 0.00411388 prot_G00557 [chloroplast] + 0.00334461 prot_G00950 [chloroplast] + 0.00747528 prot_G00967 [chloroplast] + 0.0106338 prot_G01351 [chloroplast] + 0.0230915 prot_G01582 [chloroplast] + 0.0118793 prot_G01598 [chloroplast] + 0.0170967 prot_G01652 [chloroplast] + 0.0033811 prot_G01681 [chloroplast] + 0.0144323 prot_P56761 [chloroplast] + 0.00342562 prot_P56779 [chloroplast] + 0.00150243 prot_P56781 [chloroplast] + 0.0025454 prot_P56782 [chloroplast] + 0.00239724 prot_P56790 [chloroplast] + 0.00163125 prot_P60129 [chloroplast] + 0.00139477 prot_P61839 [chloroplast] + 0.00161446 prot_P62095 [chloroplast] + 0.00152104 prot_P62100 [chloroplast] + 0.00138054 prot_P62109 [chloroplast] + 0.00172321 prot_P62113 [chloroplast] → O2, oxygen [chloroplast] + 4 H+, proton [thylakoidLumen] + 2 Plastoquinol-9 [chloroplast] | several | 1.10.3.9 | ATZin9_CG10140 and ATZin9_CG10440 and ATZin9_CG10930 and ATZin9_CG10940 and AtCg00070 and AtCg00080 and AtCg00220 and AtCg00270 and AtCg00300 and AtCg00550 and AtCg00560 and AtCg00570 and AtCg00580 and AtCg00690 and AtCg00700 and ATZin9_1G15510 and ATZin9_1G42340 and ATZin9_1G59980 and ATZin9_1G70640 and ATZin9_2G15290 and ATZin9_2G30920 and ATZin9_3G30300 and ATZin9_4G14790 and ATZin9_5G64690 | -
photosystem II | 2 H2O, water [chloroplast] + 4 H+, proton [chloroplast] + 4 Photon [chloroplast] + 2 Plastoquinone-9 [chloroplast] + 0.00585607 prot_G00178 [chloroplast] + 0.00847227 prot_G00239 [chloroplast] + 0.0043989 prot_G00309 [chloroplast] + 0.00851752 prot_G00338 [chloroplast] + 0.00354605 prot_G00453 [chloroplast] + 0.00411388 prot_G00557 [chloroplast] + 0.00334461 prot_G00950 [chloroplast] + 0.00747528 prot_G00967 [chloroplast] + 0.0106338 prot_G01351 [chloroplast] + 0.0170967 prot_G01575 [chloroplast] + 0.0118793 prot_G01629 [chloroplast] + 0.0033811 prot_G01680 [chloroplast] + 0.0254697 prot_G01688 [chloroplast] + 0.0144323 prot_P56761 [chloroplast] + 0.00342562 prot_P56779 [chloroplast] + 0.00150243 prot_P56781 [chloroplast] + 0.0025454 prot_P56782 [chloroplast] + 0.00239724 prot_P56790 [chloroplast] + 0.00163125 prot_P60129 [chloroplast] + 0.00139477 prot_P61839 [chloroplast] + 0.00161446 prot_P62095 [chloroplast] + 0.00152104 prot_P62100 [chloroplast] + 0.00138054 prot_P62109 [chloroplast] + 0.00172321 prot_P62113 [chloroplast] → O2, oxygen [chloroplast] + 4 H+, proton [thylakoidLumen] + 2 Plastoquinol-9 [chloroplast] | several | 1.10.3.9 | ATZin9_CG10200 and ATZin9_CG10540 and ATZin9_CG10550 and ATZin9_CG11140 and AtCg00070 and AtCg00080 and AtCg00220 and AtCg00270 and AtCg00300 and AtCg00550 and AtCg00560 and AtCg00570 and AtCg00580 and AtCg00690 and AtCg00700 and ATZin9_1G15510 and ATZin9_1G42340 and ATZin9_1G59980 and ATZin9_1G70640 and ATZin9_2G15290 and ATZin9_2G30920 and ATZin9_3G30300 and ATZin9_4G14790 and ATZin9_5G64690 | -
photosystem II | 2 H2O, water [chloroplast] + 4 H+, proton [chloroplast] + 4 Photon [chloroplast] + 2 Plastoquinone-9 [chloroplast] + 0.00585607 prot_G00178 [chloroplast] + 0.00847227 prot_G00239 [chloroplast] + 0.0043989 prot_G00309 [chloroplast] + 0.00851752 prot_G00338 [chloroplast] + 0.00354605 prot_G00453 [chloroplast] + 0.00411388 prot_G00557 [chloroplast] + 0.00334461 prot_G00950 [chloroplast] + 0.00747528 prot_G00967 [chloroplast] + 0.0106338 prot_G01351 [chloroplast] + 0.0230915 prot_G01582 [chloroplast] + 0.0118793 prot_G01598 [chloroplast] + 0.0033811 prot_G01628 [chloroplast] + 0.0170967 prot_G01652 [chloroplast] + 0.0144323 prot_P56761 [chloroplast] + 0.00342562 prot_P56779 [chloroplast] + 0.00150243 prot_P56781 [chloroplast] + 0.0025454 prot_P56782 [chloroplast] + 0.00239724 prot_P56790 [chloroplast] + 0.00163125 prot_P60129 [chloroplast] + 0.00139477 prot_P61839 [chloroplast] + 0.00161446 prot_P62095 [chloroplast] + 0.00152104 prot_P62100 [chloroplast] + 0.00138054 prot_P62109 [chloroplast] + 0.00172321 prot_P62113 [chloroplast] → O2, oxygen [chloroplast] + 4 H+, proton [thylakoidLumen] + 2 Plastoquinol-9 [chloroplast] | several | 1.10.3.9 | ATZin9_CG10140 and ATZin9_CG10440 and ATZin9_CG10870 and ATZin9_CG10930 and AtCg00070 and AtCg00080 and AtCg00220 and AtCg00270 and AtCg00300 and AtCg00550 and AtCg00560 and AtCg00570 and AtCg00580 and AtCg00690 and AtCg00700 and ATZin9_1G15510 and ATZin9_1G42340 and ATZin9_1G59980 and ATZin9_1G70640 and ATZin9_2G15290 and ATZin9_2G30920 and ATZin9_3G30300 and ATZin9_4G14790 and ATZin9_5G64690 | -
photosystem II | 2 H2O, water [chloroplast] + 4 H+, proton [chloroplast] + 4 Photon [chloroplast] + 2 Plastoquinone-9 [chloroplast] + 0.00585607 prot_G00178 [chloroplast] + 0.00847227 prot_G00239 [chloroplast] + 0.0043989 prot_G00309 [chloroplast] + 0.00851752 prot_G00338 [chloroplast] + 0.00354605 prot_G00453 [chloroplast] + 0.00411388 prot_G00557 [chloroplast] + 0.00334461 prot_G00950 [chloroplast] + 0.00747528 prot_G00967 [chloroplast] + 0.0106338 prot_G01351 [chloroplast] + 0.0230915 prot_G01582 [chloroplast] + 0.0118793 prot_G01598 [chloroplast] + 0.0170967 prot_G01663 [chloroplast] + 0.0033811 prot_G01681 [chloroplast] + 0.0144323 prot_P56761 [chloroplast] + 0.00342562 prot_P56779 [chloroplast] + 0.00150243 prot_P56781 [chloroplast] + 0.0025454 prot_P56782 [chloroplast] + 0.00239724 prot_P56790 [chloroplast] + 0.00163125 prot_P60129 [chloroplast] + 0.00139477 prot_P61839 [chloroplast] + 0.00161446 prot_P62095 [chloroplast] + 0.00152104 prot_P62100 [chloroplast] + 0.00138054 prot_P62109 [chloroplast] + 0.00172321 prot_P62113 [chloroplast] → O2, oxygen [chloroplast] + 4 H+, proton [thylakoidLumen] + 2 Plastoquinol-9 [chloroplast] | several | 1.10.3.9 | ATZin9_CG10140 and ATZin9_CG10440 and ATZin9_CG10860 and ATZin9_CG10940 and AtCg00070 and AtCg00080 and AtCg00220 and AtCg00270 and AtCg00300 and AtCg00550 and AtCg00560 and AtCg00570 and AtCg00580 and AtCg00690 and AtCg00700 and ATZin9_1G15510 and ATZin9_1G42340 and ATZin9_1G59980 and ATZin9_1G70640 and ATZin9_2G15290 and ATZin9_2G30920 and ATZin9_3G30300 and ATZin9_4G14790 and ATZin9_5G64690 | -